1694.0 (lanl/friendlyNets): Terpenoid backbone biosynthesis
Organism: Bifidobacterium pseudolongum
15 reactions and 6 genes.
The model file names no subsystems; reactions are grouped by the subsystem or pathway that their identifiers have in BiGG, VMH, KEGG or MetaCyc, so a group may be only a fragment of its pathway.

reaction | equation | compartment | EC | gene rule | PMID
1-Deoxy-D-xylulose-5-phosphate isomeroreductase | NADPH + H+ + 1-deoxy-D-xylulose5-phosphate → NADP + 2-C-methyl-D-erythritol4-phosphate | cytosol | 1.1.1.267 | - | -
CTP: 2-C-Methyl-D-erythritol 4-phosphate cytidylyltransferase | 2-C-methyl-D-erythritol4-phosphate + CTP → PPi + 4--cytidine5-diphospho-2-C-methyl-D-erythritol | cytosol | 2.7.7.60 | WP_095507454.1 | -
ATP:4-(Cytidine 5'-diphospho)-2-C-methyl-D-erythritol 2-phosphotransferase | 4--cytidine5-diphospho-2-C-methyl-D-erythritol + ATP → ADP + H+ + 2-phospho-4--cytidine5-diphospho-2-C-methyl-D-erythritol | cytosol | 2.7.1.148 | WP_118239724.1 | -
2-Phospho-4-(cytidine 5'-diphospho)-2-C-methyl-D-erythritol CMP-lyase (cyclizing) | 2-phospho-4--cytidine5-diphospho-2-C-methyl-D-erythritol ⇌ 2-C-methyl-D-erythritol2-4-cyclodiphosphate + CMP | cytosol | 4.6.1.12 | WP_026648035.1 | -
(E)-4-hydroxy-3-methylbut-2-en-1-yl-diphosphate:oxidized ferredoxinoxidoreductase (hydrating) | 2 H+ + 2-C-methyl-D-erythritol2-4-cyclodiphosphate + 2 Reducedferredoxin → H2O + 1-Hydroxy-2-methyl-2-butenyl 4-diphosphate + 2 Oxidizedferredoxin | cytosol | 1.17.7.1 | - | -
1-hydroxy-2-methyl-2-(E)-butenyl 4-diphosphate reductase (dmpp) | 1-Hydroxy-2-methyl-2-butenyl 4-diphosphate + NADH + H+ → DMAPP + H2O + NAD | cytosol | 1.17.1.2 | WP_253610704.1 | -
Dimethylallyl-diphosphate:isopentenyl-diphosphate | Isopentenyldiphosphate + DMAPP → Geranyldiphosphate + PPi + H+ | cytosol | 2.5.1.1 | - | -
Geranyl-diphosphate:isopentenyl-diphosphate geranyltrans-transferase | Isopentenyldiphosphate + Geranyldiphosphate → PPi + H+ + Farnesyldiphosphate | cytosol | 2.5.1.10 | - | -
trans,trans-Farnesyl-diphosphate:isopentenyl-diphosphate farnesyltranstransferase | Isopentenyldiphosphate + Farnesyldiphosphate → Geranylgeranyl diphosphate + PPi + H+ | cytosol | 2.5.1.29 | WP_253610728.1 | -
(2E,6E)-farnesyl-diphosphate:isopentenyl-diphosphate farnesyltranstransferase (adding 4 isopentenyl units) | 4 Isopentenyldiphosphate + Farnesyldiphosphate → 4 PPi + 4 H+ + all-trans-Heptaprenyl diphosphate | cytosol | 2.5.1.30 | - | -
isopentenyl-diphosphate:NAD(P)+ oxidoreductase | NADPH + H+ + 1-Hydroxy-2-methyl-2-butenyl 4-diphosphate → H2O + NADP + Isopentenyldiphosphate | cytosol | 1.17.1.2 | WP_253610704.1 | -
(2Z,6E)-farnesyl-diphosphate:isopentenyl-diphosphate farnesylcistransferase (adding 7 isopentenyl units) | (2Z,6E)-Farnesyl diphosphate + 7 Isopentenyldiphosphate → (2Z,6Z,10Z,14Z,18Z,22Z,26Z,30Z,34E)-Decaprenyl diphosphate + 7 PPi + 7 H+ | cytosol | 2.5.1.86 | WP_022858059.1 | -
(2E,6E)-farnesyl-diphosphate:isopentenyl-diphosphate cistransferase (adding 8 isopentenyl units) | 7 Isopentenyldiphosphate + trans,trans,cis-Geranylgeranyl diphosphate → 7 PPi + 7 H+ + Bactoprenyl diphosphate | cytosol | 2.5.1.31 | - | -
(R)-Mevalonate:NADP+ oxidoreductase (CoA acylating) | 2 NADPH + 2 H+ + HMG-CoA → Mevalonic acid + 2 NADP + CoA | cytosol | 1.1.1.34 | - | -
isopentenyl phosphate kinase | ATP + H+ + Isopentenyl phosphate → ADP + Isopentenyldiphosphate | cytosol | 2.7.4.-, 2.7.4.26 | - | -